AGORA2 Escherichia coli DEC3B: Transport, periplasmatic (part 4 of 5)
Organism: Escherichia coli DEC3B
1141 reactions.

682. Glucuronate transport in via proton symport Ketoprofen Glucuronide, periplasmatic
   proton [periplasm] + Ketoprofen Glucuronide [periplasm] → proton [cytosol] + Ketoprofen Glucuronide [cytosol]

683. beta-glucuronidase reaction product export Ketoprofen (2-(3-Benzoylphenyl)Propionic Acid), periplasmatic
   Ketoprofen (2-(3-Benzoylphenyl)Propionic Acid) [cytosol] → Ketoprofen (2-(3-Benzoylphenyl)Propionic Acid) [periplasm]

684. Ketoprofen (2-(3-Benzoylphenyl)Propionic Acid) diffusion extracellular to periplasm
   Ketoprofen (2-(3-Benzoylphenyl)Propionic Acid) [extracellular space] ⇌ Ketoprofen (2-(3-Benzoylphenyl)Propionic Acid) [periplasm]

685. potassium diffusion extracellular to periplasm
   potassium [extracellular space] ⇌ potassium [periplasm]

686. potassium transport via uniport reversible (facilitated diffusion), periplasmatic
   potassium [periplasm] ⇌ potassium [cytosol]

687. potassium proton antiporter irreversible, periplasmatic
   proton [periplasm] + potassium [cytosol] → proton [cytosol] + potassium [periplasm]

688. Lactulose diffusion extracellular to periplasm
   Lactulose [extracellular space] ⇌ Lactulose [periplasm]

689. Lactulose transport via proton symport, periplasmatic
   proton [periplasm] + Lactulose [periplasm] ⇌ proton [cytosol] + Lactulose [cytosol]

690. D-lactate diffusion extracellular to periplasm
   D-lactate [extracellular space] ⇌ D-lactate [periplasm]

691. D-Lactate Transport via Proton Symport, periplasmatic
   proton [periplasm] + D-lactate [periplasm] ⇌ proton [cytosol] + D-lactate [cytosol]

692. L-lactate diffusion extracellular to periplasm
   L-lactate [extracellular space] ⇌ L-lactate [periplasm]

693. L-Lactate Reversible Transport via Proton Symport, periplasmatic
   proton [periplasm] + L-lactate [periplasm] ⇌ proton [cytosol] + L-lactate [cytosol]

694. Lactose diffusion extracellular to periplasm
   Lactose [extracellular space] ⇌ Lactose [periplasm]

695. lactose transport via ABC system (import), periplasmatic
   ATP [cytosol] + Water [cytosol] + Lactose [periplasm] → ADP [cytosol] + proton [cytosol] + Lactose [cytosol] + hydrogenphosphate [cytosol]

696. Lactose transport via proton symport, periplasmatic
   proton [periplasm] + Lactose [periplasm] ⇌ proton [cytosol] + Lactose [cytosol]

697. L-cysteate(1-) diffusion extracellular to periplasm
   L-cysteate(1-) [extracellular space] ⇌ L-cysteate(1-) [periplasm]

698. L-cysteate transport via ABC system, periplasmatic
   L-cysteate(1-) [periplasm] + ATP [cytosol] + Water [cytosol] → L-cysteate(1-) [cytosol] + ADP [cytosol] + proton [cytosol] + hydrogenphosphate [cytosol]

699. L-leucine diffusion extracellular to periplasm
   L-leucine [extracellular space] ⇌ L-leucine [periplasm]

700. L-leucine transport via ABC system, periplasmatic
   ATP [cytosol] + Water [cytosol] + L-leucine [periplasm] → ADP [cytosol] + proton [cytosol] + L-leucine [cytosol] + hydrogenphosphate [cytosol]

701. L-leucine reversible transport via proton symport, periplasmatic
   proton [periplasm] + L-leucine [periplasm] ⇌ proton [cytosol] + L-leucine [cytosol]

702. beta-glucuronidase reaction product export Losartan-E3174/ losartan-M6, periplasmatic
   Losartan-E3174/ losartan-M6 [cytosol] → Losartan-E3174/ losartan-M6 [periplasm]

703. Losartan-E3174/ losartan-M6 diffusion extracellular to periplasm
   Losartan-E3174/ losartan-M6 [extracellular space] ⇌ Losartan-E3174/ losartan-M6 [periplasm]

704. Losartan-N1-glucuronide diffusion extracellular to periplasm
   Losartan-N1-glucuronide [extracellular space] ⇌ Losartan-N1-glucuronide [periplasm]

705. Glucuronate transport in via proton symport Losartan-N1-glucuronide, periplasmatic
   proton [periplasm] + Losartan-N1-glucuronide [periplasm] → proton [cytosol] + Losartan-N1-glucuronide [cytosol]

706. Losartan-M4 (glucuronide derivative) diffusion extracellular to periplasm
   Losartan-M4 (glucuronide derivative) [extracellular space] ⇌ Losartan-M4 (glucuronide derivative) [periplasm]

707. Glucuronate transport in via proton symport Losartan-M4 (glucuronide derivative), periplasmatic
   proton [periplasm] + Losartan-M4 (glucuronide derivative) [periplasm] → proton [cytosol] + Losartan-M4 (glucuronide derivative) [cytosol]

708. Losartan-N2-glucuronide / Losartan-M7 diffusion extracellular to periplasm
   Losartan-N2-glucuronide / Losartan-M7 [extracellular space] ⇌ Losartan-N2-glucuronide / Losartan-M7 [periplasm]

709. Glucuronate transport in via proton symport Losartan-N2-glucuronide / Losartan-M7, periplasmatic
   proton [periplasm] + Losartan-N2-glucuronide / Losartan-M7 [periplasm] → proton [cytosol] + Losartan-N2-glucuronide / Losartan-M7 [cytosol]

710. beta-glucuronidase reaction product export Losartan, periplasmatic
   Losartan [cytosol] → Losartan [periplasm]

711. Losartan diffusion extracellular to periplasm
   Losartan [extracellular space] ⇌ Losartan [periplasm]

712. Glycodeoxycholic Acid diffusion extracellular to periplasm
   Glycodeoxycholic Acid [extracellular space] ⇌ Glycodeoxycholic Acid [periplasm]

713. Maltohexaose diffusion extracellular to periplasm
   Maltohexaose [extracellular space] ⇌ Maltohexaose [periplasm]

714. maltohexaose transport via ABC system, periplasmatic
   ATP [cytosol] + Water [cytosol] + Maltohexaose [periplasm] → ADP [cytosol] + proton [cytosol] + Maltohexaose [cytosol] + hydrogenphosphate [cytosol]

715. maltotriose diffusion extracellular to periplasm
   maltotriose [extracellular space] ⇌ maltotriose [periplasm]

716. Maltotriose transport via ABC system, periplasmatic, EC 3.6.3
   ATP [cytosol] + Water [cytosol] + maltotriose [periplasm] → ADP [cytosol] + proton [cytosol] + maltotriose [cytosol] + hydrogenphosphate [cytosol]

717. Maltose diffusion extracellular to periplasm
   Maltose [extracellular space] ⇌ Maltose [periplasm]

718. maltose transport via ABC system, periplasmatic, EC 3.6.3.19
   ATP [cytosol] + Water [cytosol] + Maltose [periplasm] → ADP [cytosol] + proton [cytosol] + Maltose [cytosol] + hydrogenphosphate [cytosol]

719. maltose transport via PEP:Pyr PTS, periplasmatic
   Maltose [periplasm] + Phosphoenolpyruvate [cytosol] → Maltose 6-phosphate [cytosol] + Pyruvate [cytosol]

720. (S)-malate(2-) diffusion extracellular to periplasm
   L-malate [extracellular space] ⇌ L-malate [periplasm]

721. Malate transport via proton symport (2 H), periplasmatic
   2 proton [periplasm] + L-malate [periplasm] → 2 proton [cytosol] + L-malate [cytosol]

722. L-malate reversible transport via proton symport, periplasmatic
   proton [periplasm] + L-malate [periplasm] ⇌ proton [cytosol] + L-malate [cytosol]

723. D-Mannose 6-phosphate diffusion extracellular to periplasm
   D-Mannose 6-phosphate [extracellular space] ⇌ D-Mannose 6-phosphate [periplasm]

724. Mannose-6-phosphate transport via phosphate antiport, periplasmatic
   D-Mannose 6-phosphate [periplasm] + 2 hydrogenphosphate [cytosol] → D-Mannose 6-phosphate [cytosol] + 2 hydrogenphosphate [periplasm]

725. mannotriose (beta-1,4) diffusion extracellular to periplasm
   mannotriose (beta-1,4) [extracellular space] ⇌ mannotriose (beta-1,4) [periplasm]

726. mannotriose transport via ABC transporter, periplasmatic
   ATP [cytosol] + Water [cytosol] + mannotriose (beta-1,4) [periplasm] → ADP [cytosol] + proton [cytosol] + mannotriose (beta-1,4) [cytosol] + hydrogenphosphate [cytosol]

727. D-Mannose diffusion extracellular to periplasm
   D-Mannose [extracellular space] ⇌ D-Mannose [periplasm]

728. mannose transport via ABC transporter, periplasmatic
   ATP [cytosol] + Water [cytosol] + D-Mannose [periplasm] → ADP [cytosol] + proton [cytosol] + D-Mannose [cytosol] + hydrogenphosphate [cytosol]

729. D-mannose transport via PEP:Pyr PTS, periplasmatic
   D-Mannose [periplasm] + Phosphoenolpyruvate [cytosol] → D-Mannose 6-phosphate [cytosol] + Pyruvate [cytosol]

730. Midazolam-Glucuronide diffusion extracellular to periplasm
   Midazolam-Glucuronide [extracellular space] ⇌ Midazolam-Glucuronide [periplasm]

731. Glucuronate transport in via proton symport Midazolam-glucuronide, periplasmatic
   proton [periplasm] + Midazolam-Glucuronide [periplasm] → proton [cytosol] + Midazolam-Glucuronide [cytosol]

732. Midazolam Glucuronide diffusion extracellular to periplasm
   Midazolam Glucuronide [extracellular space] ⇌ Midazolam Glucuronide [periplasm]

733. Glucuronate transport in via proton symport Midazolam Glucuronide, periplasmatic
   proton [periplasm] + Midazolam Glucuronide [periplasm] → proton [cytosol] + Midazolam Glucuronide [cytosol]

734. beta-glucuronidase reaction product export Midazolam, periplasmatic
   Midazolam [cytosol] → Midazolam [periplasm]

735. Midazolam diffusion extracellular to periplasm
   Midazolam [extracellular space] ⇌ Midazolam [periplasm]

736. Melibiose diffusion extracellular to periplasm
   Melibiose [extracellular space] ⇌ Melibiose [periplasm]

737. Melibiose transport in via symport, reversible, periplasmatic
   proton [periplasm] + Melibiose [periplasm] ⇌ proton [cytosol] + Melibiose [cytosol]

738. methanol diffusion extracellular to periplasm
   methanol [extracellular space] ⇌ methanol [periplasm]

739. Methanol Diffusion, periplasmatic
   methanol [periplasm] ⇌ methanol [cytosol]

740. L-methionyl-L-alanine diffusion extracellular to periplasm
   L-methionyl-L-alanine [extracellular space] ⇌ L-methionyl-L-alanine [periplasm]

741. L-methionyl-L-alanine transport via ABC system, periplasmatic
   ATP [cytosol] + Water [cytosol] + L-methionyl-L-alanine [periplasm] → ADP [cytosol] + proton [cytosol] + L-methionyl-L-alanine [cytosol] + hydrogenphosphate [cytosol]

742. L-methionine-R-sulfoxide diffusion extracellular to periplasm
   L-methionine-R-sulfoxide [extracellular space] ⇌ L-methionine-R-sulfoxide [periplasm]

743. L-methionine R-oxide transport via ABC system, periplasmatic
   ATP [cytosol] + Water [cytosol] + L-methionine-R-sulfoxide [periplasm] → ADP [cytosol] + proton [cytosol] + L-methionine-R-sulfoxide [cytosol] + hydrogenphosphate [cytosol]

744. L-Methionine Sulfoxide diffusion extracellular to periplasm
   L-Methionine Sulfoxide [extracellular space] ⇌ L-Methionine Sulfoxide [periplasm]

745. L-methionine S-oxide transport via ABC system, periplasmatic
   ATP [cytosol] + Water [cytosol] + L-Methionine Sulfoxide [periplasm] → ADP [cytosol] + proton [cytosol] + L-Methionine Sulfoxide [cytosol] + hydrogenphosphate [cytosol]

746. D-Methionine diffusion extracellular to periplasm
   D-Methionine [extracellular space] ⇌ D-Methionine [periplasm]

747. D-methionine transport via ABC system, periplasmatic
   ATP [cytosol] + Water [cytosol] + D-Methionine [periplasm] → ADP [cytosol] + proton [cytosol] + D-Methionine [cytosol] + hydrogenphosphate [cytosol]

748. L-methionine diffusion extracellular to periplasm
   L-methionine [extracellular space] ⇌ L-methionine [periplasm]

749. L-methionine transport via ABC system, periplasmatic
   ATP [cytosol] + Water [cytosol] + L-methionine [periplasm] → ADP [cytosol] + proton [cytosol] + L-methionine [cytosol] + hydrogenphosphate [cytosol]

750. magnesium diffusion extracellular to periplasm
   magnesium [extracellular space] ⇌ magnesium [periplasm]

751. magnesium transport via ABC system, periplasmatic
   ATP [cytosol] + Water [cytosol] + magnesium [periplasm] → ADP [cytosol] + proton [cytosol] + magnesium [cytosol] + hydrogenphosphate [cytosol]

752. magnesium transport in/out via permease (no H+), periplasmatic
   magnesium [cytosol] ⇌ magnesium [periplasm]

753. Misonidazole Glucuronide diffusion extracellular to periplasm
   Misonidazole Glucuronide [extracellular space] ⇌ Misonidazole Glucuronide [periplasm]

754. Glucuronate transport in via proton symport Misonidazole Glucuronide, periplasmatic
   proton [periplasm] + Misonidazole Glucuronide [periplasm] → proton [cytosol] + Misonidazole Glucuronide [cytosol]

755. beta-glucuronidase reaction product export Misonidazole, periplasmatic
   Misonidazole [cytosol] → Misonidazole [periplasm]

756. Misonidazole diffusion extracellular to periplasm
   Misonidazole [extracellular space] ⇌ Misonidazole [periplasm]

757. Menaquinone Secretion/ Uptake (Menaquinone 8), periplasmatic
   Menaquinone 8 [cytosol] ⇌ Menaquinone 8 [periplasm]

758. Menaquinone 8 diffusion extracellular to periplasm
   Menaquinone 8 [extracellular space] ⇌ Menaquinone 8 [periplasm]

759. Mn2+ diffusion extracellular to periplasm
   Mn2+ [extracellular space] ⇌ Mn2+ [periplasm]

760. manganese transport in via proton symport, periplasmatic
   proton [periplasm] + Mn2+ [periplasm] → proton [cytosol] + Mn2+ [cytosol]

761. D-Mannitol diffusion extracellular to periplasm
   D-Mannitol [extracellular space] ⇌ D-Mannitol [periplasm]

762. mannitol transport via PEP:Pyr PTS, periplasmatic
   D-Mannitol [periplasm] + Phosphoenolpyruvate [cytosol] → D-Mannitol 1-phosphate [cytosol] + Pyruvate [cytosol]

763. 3-(n-Morpholino)Propanesulfonic Acid diffusion extracellular to periplasm
   3-(n-Morpholino)Propanesulfonic Acid [extracellular space] ⇌ 3-(n-Morpholino)Propanesulfonic Acid [periplasm]

764. MOPS transport via ABC system, periplasmatic
   ATP [cytosol] + Water [cytosol] + 3-(n-Morpholino)Propanesulfonic Acid [periplasm] → ADP [cytosol] + proton [cytosol] + 3-(n-Morpholino)Propanesulfonic Acid [cytosol] + hydrogenphosphate [cytosol]

765. Menaquinone 7 secretion, periplasmatic
   Menaquinone 7 [cytosol] → Menaquinone 7 [periplasm]

766. Menaquinone 7 diffusion extracellular to periplasm
   Menaquinone 7 [extracellular space] ⇌ Menaquinone 7 [periplasm]

767. Morphine 3-Glucuronide diffusion extracellular to periplasm
   Morphine 3-Glucuronide [extracellular space] ⇌ Morphine 3-Glucuronide [periplasm]

768. Glucuronate transport in via proton symport Morphine 3-Glucuronide, periplasmatic
   proton [periplasm] + Morphine 3-Glucuronide [periplasm] → proton [cytosol] + Morphine 3-Glucuronide [cytosol]

769. Morphine 6-Glucuronide diffusion extracellular to periplasm
   Morphine 6-Glucuronide [extracellular space] ⇌ Morphine 6-Glucuronide [periplasm]

770. Glucuronate transport in via proton symport Morphine 6-Glucuronide, periplasmatic
   proton [periplasm] + Morphine 6-Glucuronide [periplasm] → proton [cytosol] + Morphine 6-Glucuronide [cytosol]

771. beta-glucuronidase reaction product export Morphine, periplasmatic
   Morphine [cytosol] → Morphine [periplasm]

772. Morphine diffusion extracellular to periplasm
   Morphine [extracellular space] ⇌ Morphine [periplasm]

773. methanesulfonate diffusion extracellular to periplasm
   methanesulfonate [extracellular space] ⇌ methanesulfonate [periplasm]

774. methanesulfonate transport via ABC system (periplasm), periplasmatic
   ATP [cytosol] + Water [cytosol] + methanesulfonate [periplasm] → ADP [cytosol] + proton [cytosol] + methanesulfonate [cytosol] + hydrogenphosphate [cytosol]

775. Transport of Thf, Extracellular , periplasmatic
   5-Methyltetrahydrofolate [cytosol] → 5-Methyltetrahydrofolate [periplasm]

776. Metronidazole Beta-D-Glucuronide diffusion extracellular to periplasm
   Metronidazole Beta-D-Glucuronide [extracellular space] ⇌ Metronidazole Beta-D-Glucuronide [periplasm]

777. Glucuronate transport in via proton symport Metronidazole Beta-D-Glucuronide, periplasmatic
   proton [periplasm] + Metronidazole Beta-D-Glucuronide [periplasm] → proton [cytosol] + Metronidazole Beta-D-Glucuronide [cytosol]

778. beta-glucuronidase reaction product export Metronidazole, periplasmatic
   Metronidazole [cytosol] → Metronidazole [periplasm]

779. Metronidazole diffusion extracellular to periplasm
   Metronidazole [extracellular space] ⇌ Metronidazole [periplasm]

780. Sodium diffusion extracellular to periplasm
   Sodium [extracellular space] ⇌ Sodium [periplasm]

781. Nicotinic acid transport by proton symport reversible, periplasmatic
   proton [cytosol] + Nicotinate [cytosol] ⇌ proton [periplasm] + Nicotinate [periplasm]

782. Nicotinate diffusion extracellular to periplasm
   Nicotinate [extracellular space] ⇌ Nicotinate [periplasm]

783. Sodium Proton Antiporter (H:Na Is 1:1), periplasmatic
   proton [periplasm] + Sodium [cytosol] ⇌ proton [cytosol] + Sodium [periplasm]

784. Nicotinamide transport by proton symport reversible, periplasmatic
   proton [cytosol] + Nicotinamide [cytosol] ⇌ proton [periplasm] + Nicotinamide [periplasm]

785. Nicotinamide diffusion extracellular to periplasm
   Nicotinamide [extracellular space] ⇌ Nicotinamide [periplasm]

786. Nitrosochloramphenicol diffusion extracellular to periplasm
   Nitrosochloramphenicol [extracellular space] ⇌ Nitrosochloramphenicol [periplasm]

787. Transport of Ammonium ion, periplasmatic
   Ammonium [periplasm] ⇌ Ammonium [cytosol]

788. Ammonium diffusion extracellular to periplasm
   Ammonium [extracellular space] ⇌ Ammonium [periplasm]

789. NMN diffusion extracellular to periplasm
   NMN [extracellular space] ⇌ NMN [periplasm]

790. NMN permease, periplasmatic
   NMN [periplasm] → NMN [cytosol]

791. Nitrite diffusion extracellular to periplasm
   Nitrite [extracellular space] ⇌ Nitrite [periplasm]

792. nitrite transport in via proton symport, irreversible, periplasmatic
   proton [periplasm] + Nitrite [periplasm] → proton [cytosol] + Nitrite [cytosol]

793. nitrate transport in via nitrite antiport, periplasmatic
   Nitrite [cytosol] + Nitrate [periplasm] → Nitrite [periplasm] + Nitrate [cytosol]

794. Nitrate diffusion extracellular to periplasm
   Nitrate [extracellular space] ⇌ Nitrate [periplasm]

795. nitrate transport via ABC system, periplasmatic, EC 3.6.3.26
   ATP [cytosol] + Water [cytosol] + Nitrate [periplasm] → ADP [cytosol] + proton [cytosol] + Nitrate [cytosol] + hydrogenphosphate [cytosol]

796. nitrate transport in via proton symport, periplasmatic
   proton [periplasm] + Nitrate [periplasm] → proton [cytosol] + Nitrate [cytosol]

797. Nisoldipine (M5) Glucuronide diffusion extracellular to periplasm
   Nisoldipine (M5) Glucuronide [extracellular space] ⇌ Nisoldipine (M5) Glucuronide [periplasm]

798. Glucuronate transport in via proton symport Nisoldipine (M5) Glucuronide, periplasmatic
   proton [periplasm] + Nisoldipine (M5) Glucuronide [periplasm] → proton [cytosol] + Nisoldipine (M5) Glucuronide [cytosol]

799. beta-glucuronidase reaction product export Nisoldipine (M5), periplasmatic
   Nisoldipine (M5) [cytosol] → Nisoldipine (M5) [periplasm]

800. Nisoldipine (M5) diffusion extracellular to periplasm
   Nisoldipine (M5) [extracellular space] ⇌ Nisoldipine (M5) [periplasm]

801. Norverapamil Glucuronide diffusion extracellular to periplasm
   Norverapamil Glucuronide [extracellular space] ⇌ Norverapamil Glucuronide [periplasm]

802. Glucuronate transport in via proton symport Norverapamil Glucuronide, periplasmatic
   proton [periplasm] + Norverapamil Glucuronide [periplasm] → proton [cytosol] + Norverapamil Glucuronide [cytosol]

803. Norverapamil diffusion extracellular to periplasm
   Norverapamil [extracellular space] ⇌ Norverapamil [periplasm]

804. Nitrazepam, Benzalin, Neozepam diffusion extracellular to periplasm
   Nitrazepam, Benzalin, Neozepam [extracellular space] ⇌ Nitrazepam, Benzalin, Neozepam [periplasm]

805. N-Hydroxylated Phenacetin Glucuronide diffusion extracellular to periplasm
   N-Hydroxylated Phenacetin Glucuronide [extracellular space] ⇌ N-Hydroxylated Phenacetin Glucuronide [periplasm]

806. Glucuronate transport in via proton symport N-Hydroxylated Phenacetin Glucuronide, periplasmatic
   N-Hydroxylated Phenacetin Glucuronide [periplasm] + proton [periplasm] → N-Hydroxylated Phenacetin Glucuronide [cytosol] + proton [cytosol]

807. beta-glucuronidase reaction product export N-Hydroxylated Phenacetin, periplasmatic
   N-Hydroxylated Phenacetin [cytosol] → N-Hydroxylated Phenacetin [periplasm]

808. N-Hydroxylated Phenacetin diffusion extracellular to periplasm
   N-Hydroxylated Phenacetin [extracellular space] ⇌ N-Hydroxylated Phenacetin [periplasm]

809. O2 transport in via diffusion, periplasmatic
   O2 [periplasm] → O2 [cytosol]

810. O2 diffusion extracellular to periplasm
   O2 [extracellular space] ⇌ O2 [periplasm]

811. octadecanoate (n-C18:0) diffusion extracellular to periplasm
   octadecanoate (n-C18:0) [extracellular space] ⇌ octadecanoate (n-C18:0) [periplasm]

812. Octadecanoate transport via proton symport, periplasmatic
   proton [periplasm] + octadecanoate (n-C18:0) [periplasm] → proton [cytosol] + octadecanoate (n-C18:0) [cytosol]

813. O-Desmethylepigalantamine Glucuronide diffusion extracellular to periplasm
   O-Desmethylepigalantamine Glucuronide [extracellular space] ⇌ O-Desmethylepigalantamine Glucuronide [periplasm]

814. Glucuronate transport in via proton symport O-Desmethylepigalantamine Glucuronide, periplasmatic
   proton [periplasm] + O-Desmethylepigalantamine Glucuronide [periplasm] → proton [cytosol] + O-Desmethylepigalantamine Glucuronide [cytosol]

815. beta-glucuronidase reaction product export O-Desmethylepigalantamine, periplasmatic
   O-Desmethylepigalantamine [cytosol] → O-Desmethylepigalantamine [periplasm]

816. O-Desmethylepigalantamine diffusion extracellular to periplasm
   O-Desmethylepigalantamine [extracellular space] ⇌ O-Desmethylepigalantamine [periplasm]

817. O-Desmethylgalantamine Glucuronide diffusion extracellular to periplasm
   O-Desmethylgalantamine Glucuronide [extracellular space] ⇌ O-Desmethylgalantamine Glucuronide [periplasm]

818. Glucuronate transport in via proton symport O-Desmethylgalantamine Glucuronide, periplasmatic
   proton [periplasm] + O-Desmethylgalantamine Glucuronide [periplasm] → proton [cytosol] + O-Desmethylgalantamine Glucuronide [cytosol]

819. beta-glucuronidase reaction product export O-Desmethylgalantamine, periplasmatic
   O-Desmethylgalantamine [cytosol] → O-Desmethylgalantamine [periplasm]

820. O-Desmethylgalantamine diffusion extracellular to periplasm
   O-Desmethylgalantamine [extracellular space] ⇌ O-Desmethylgalantamine [periplasm]

821. Etravarine Monohydroxylated Glucuronide (M7) diffusion extracellular to periplasm
   Etravarine Monohydroxylated Glucuronide (M7) [extracellular space] ⇌ Etravarine Monohydroxylated Glucuronide (M7) [periplasm]

822. Glucuronate transport in via proton symport Etravarine Monohydroxylated Glucuronide (M7), periplasmatic
   proton [periplasm] + Etravarine Monohydroxylated Glucuronide (M7) [periplasm] → proton [cytosol] + Etravarine Monohydroxylated Glucuronide (M7) [cytosol]

823. beta-glucuronidase reaction product export Etravarine Monohydroxylated (M1  M2  M3), periplasmatic
   Etravarine Monohydroxylated (M1, M2, M3) [cytosol] → Etravarine Monohydroxylated (M1, M2, M3) [periplasm]

824. Etravarine Monohydroxylated (M1, M2, M3) diffusion extracellular to periplasm
   Etravarine Monohydroxylated (M1, M2, M3) [extracellular space] ⇌ Etravarine Monohydroxylated (M1, M2, M3) [periplasm]

825. Phenobarbital O-Glucuronide diffusion extracellular to periplasm
   Phenobarbital O-Glucuronide [extracellular space] ⇌ Phenobarbital O-Glucuronide [periplasm]

826. Glucuronate transport in via proton symport Phenobarbital O-Glucuronide, periplasmatic
   proton [periplasm] + Phenobarbital O-Glucuronide [periplasm] → proton [cytosol] + Phenobarbital O-Glucuronide [cytosol]

827. beta-glucuronidase reaction product export P-Hydroxyphenobarbital, periplasmatic
   P-Hydroxyphenobarbital [cytosol] → P-Hydroxyphenobarbital [periplasm]

828. P-Hydroxyphenobarbital diffusion extracellular to periplasm
   P-Hydroxyphenobarbital [extracellular space] ⇌ P-Hydroxyphenobarbital [periplasm]

829. Oxalate secretion by diffusion, periplasmatic
   oxalate(2-) [cytosol] → oxalate(2-) [periplasm]

830. oxalate(2-) diffusion extracellular to periplasm
   oxalate(2-) [extracellular space] ⇌ oxalate(2-) [periplasm]

831. phenylacetate diffusion extracellular to periplasm
   phenylacetate [extracellular space] ⇌ phenylacetate [periplasm]

832. phenylacetate transport in via proton symporter, periplasmatic
   proton [periplasm] + phenylacetate [periplasm] ⇌ proton [cytosol] + phenylacetate [cytosol]

833. Lead diffusion extracellular to periplasm
   Lead [extracellular space] ⇌ Lead [periplasm]

834. Lead (Pb+2) ABC transporter, periplasmatic
   ATP [cytosol] + Water [cytosol] + Lead [cytosol] → ADP [cytosol] + proton [cytosol] + Lead [periplasm] + hydrogenphosphate [cytosol]

835. p-Cresol diffusion extracellular to periplasm
   p-Cresol [extracellular space] ⇌ p-Cresol [periplasm]

836. p-cresol transport via proton symport, periplasmatic
   proton [periplasm] + p-Cresol [periplasm] ⇌ proton [cytosol] + p-Cresol [cytosol]

837. Protoheme diffusion extracellular to periplasm
   Protoheme [extracellular space] ⇌ Protoheme [periplasm]

838. Heme transport via ABC system, periplasmatic
   ATP [cytosol] + Water [cytosol] + Protoheme [periplasm] → ADP [cytosol] + proton [cytosol] + Protoheme [cytosol] + hydrogenphosphate [cytosol]

839. L-phenylalanine diffusion extracellular to periplasm
   L-phenylalanine [extracellular space] ⇌ L-phenylalanine [periplasm]

840. L-phenylalanine transport via proton symport, periplasmatic
   proton [periplasm] + L-phenylalanine [periplasm] → proton [cytosol] + L-phenylalanine [cytosol]

841. Transport of L-Phenylalanine  via Diffusion, periplasmatic
   L-phenylalanine [periplasm] ⇌ L-phenylalanine [cytosol]

842. 3-(3-Hydroxyphenyl)Propionate Glucuronide diffusion extracellular to periplasm
   3-(3-Hydroxyphenyl)Propionate Glucuronide [extracellular space] ⇌ 3-(3-Hydroxyphenyl)Propionate Glucuronide [periplasm]

843. Glucuronate transport in via proton symport 3-(3-Hydroxyphenyl)Propionate Glucuronide, periplasmatic
   proton [periplasm] + 3-(3-Hydroxyphenyl)Propionate Glucuronide [periplasm] → proton [cytosol] + 3-(3-Hydroxyphenyl)Propionate Glucuronide [cytosol]

844. beta-glucuronidase reaction product export 3-(3-hydroxyphenyl)propionate, periplasmatic
   p-hydroxyphenylpropionic acid [cytosol] → p-hydroxyphenylpropionic acid [periplasm]

845. p-hydroxyphenylpropionic acid diffusion extracellular to periplasm
   p-hydroxyphenylpropionic acid [extracellular space] ⇌ p-hydroxyphenylpropionic acid [periplasm]

846. Phenacetin Glucuronide diffusion extracellular to periplasm
   Phenacetin Glucuronide [extracellular space] ⇌ Phenacetin Glucuronide [periplasm]

847. Glucuronate transport in via proton symport Phenacetin Glucuronide, periplasmatic
   proton [periplasm] + Phenacetin Glucuronide [periplasm] → proton [cytosol] + Phenacetin Glucuronide [cytosol]

848. Pimelate diffusion extracellular to periplasm
   Pimelate [extracellular space] ⇌ Pimelate [periplasm]

849. pimelate transport via diffusion, reversible, periplasmatic
   Pimelate [periplasm] ⇌ Pimelate [cytosol]

850. phosphate transport via ABC system, periplasmatic
   ATP [cytosol] + Water [cytosol] + hydrogenphosphate [periplasm] → ADP [cytosol] + proton [cytosol] + 2 hydrogenphosphate [cytosol]

851. PIt6b irreversible, periplasmatic
   proton [periplasm] + hydrogenphosphate [periplasm] → proton [cytosol] + hydrogenphosphate [cytosol]

852. PIt7ir, periplasmatic
   3 Sodium [periplasm] + hydrogenphosphate [periplasm] → 3 Sodium [cytosol] + hydrogenphosphate [cytosol]

853. hydrogenphosphate diffusion extracellular to periplasm
   hydrogenphosphate [extracellular space] ⇌ hydrogenphosphate [periplasm]

854. (R)-Pantothenate diffusion extracellular to periplasm
   (R)-Pantothenate [extracellular space] ⇌ (R)-Pantothenate [periplasm]

855. Pantothenate sodium symporter, periplasmatic
   Sodium [periplasm] + (R)-Pantothenate [periplasm] → Sodium [cytosol] + (R)-Pantothenate [cytosol]

856. Propionate transport via proton symport reversible, periplasmatic
   proton [cytosol] + Propionate [cytosol] ⇌ proton [periplasm] + Propionate [periplasm]

857. propionate diffusion extracellular to periplasm
   Propionate [extracellular space] ⇌ Propionate [periplasm]

858. Diphosphate exporter, periplasmatic
   Diphosphate [cytosol] → Diphosphate [periplasm]

859. Diphosphate diffusion extracellular to periplasm
   Diphosphate [extracellular space] ⇌ Diphosphate [periplasm]

860. Phenylpropanoate diffusion extracellular to periplasm
   Phenylpropanoate [extracellular space] ⇌ Phenylpropanoate [periplasm]

861. 3-phenylpropionate transport via proton symport, reversible, periplasmatic
   proton [periplasm] + Phenylpropanoate [periplasm] ⇌ proton [cytosol] + Phenylpropanoate [cytosol]

862. Probenecid Acyl Beta-D-Glucuronide diffusion extracellular to periplasm
   Probenecid Acyl Beta-D-Glucuronide [extracellular space] ⇌ Probenecid Acyl Beta-D-Glucuronide [periplasm]

863. Glucuronate transport in via proton symport Probenecid Acyl Beta-D-Glucuronide, periplasmatic
   proton [periplasm] + Probenecid Acyl Beta-D-Glucuronide [periplasm] → proton [cytosol] + Probenecid Acyl Beta-D-Glucuronide [cytosol]

864. beta-glucuronidase reaction product export Probenecid, periplasmatic
   Probenecid [cytosol] → Probenecid [periplasm]

865. Probenecid diffusion extracellular to periplasm
   Probenecid [extracellular space] ⇌ Probenecid [periplasm]

866. Prontosil Glucuronide diffusion extracellular to periplasm
   Prontosil Glucuronide [extracellular space] ⇌ Prontosil Glucuronide [periplasm]

867. Glucuronate transport in via proton symport Prontosil Glucuronide, periplasmatic
   proton [periplasm] + Prontosil Glucuronide [periplasm] → proton [cytosol] + Prontosil Glucuronide [cytosol]

868. beta-glucuronidase reaction product export Prontosil, periplasmatic
   Prontosil [cytosol] → Prontosil [periplasm]

869. Prontosil diffusion extracellular to periplasm
   Prontosil [extracellular space] ⇌ Prontosil [periplasm]

870. Propranolol Glucuronide diffusion extracellular to periplasm
   Propranolol Glucuronide [extracellular space] ⇌ Propranolol Glucuronide [periplasm]

871. Glucuronate transport in via proton symport Propranolol Glucuronide, periplasmatic
   proton [periplasm] + Propranolol Glucuronide [periplasm] → proton [cytosol] + Propranolol Glucuronide [cytosol]

872. beta-glucuronidase reaction product export Propranolol, periplasmatic
   Propranolol [cytosol] → Propranolol [periplasm]

873. Propranolol diffusion extracellular to periplasm
   Propranolol [extracellular space] ⇌ Propranolol [periplasm]

874. L-proline diffusion extracellular to periplasm
   L-proline [extracellular space] ⇌ L-proline [periplasm]

875. Transport of Proline via Pat4, periplasmatic
   L-proline [periplasm] ⇌ L-proline [cytosol]

876. L-proline transport via ABC system, periplasmatic
   ATP [cytosol] + Water [cytosol] + L-proline [periplasm] → ADP [cytosol] + proton [cytosol] + hydrogenphosphate [cytosol] + L-proline [cytosol]

877. L proline transport in via proton symport, periplasmatic
   proton [periplasm] + L-proline [periplasm] → proton [cytosol] + L-proline [cytosol]

878. Na+/Proline-L Symporter, periplasmatic
   Sodium [periplasm] + L-proline [periplasm] → Sodium [cytosol] + L-proline [cytosol]

879. Paroxetine Mii Glucuronide diffusion extracellular to periplasm
   Paroxetine Mii Glucuronide [extracellular space] ⇌ Paroxetine Mii Glucuronide [periplasm]

880. Glucuronate transport in via proton symport Paroxetine Mii Glucuronide, periplasmatic
   proton [periplasm] + Paroxetine Mii Glucuronide [periplasm] → proton [cytosol] + Paroxetine Mii Glucuronide [cytosol]

881. beta-glucuronidase reaction product export Paroxetine Mii, periplasmatic
   Paroxetine Mii [cytosol] → Paroxetine Mii [periplasm]

882. Paroxetine Mii diffusion extracellular to periplasm
   Paroxetine Mii [extracellular space] ⇌ Paroxetine Mii [periplasm]

883. Paroxetine Mi Glucuronide diffusion extracellular to periplasm
   Paroxetine Mi Glucuronide [extracellular space] ⇌ Paroxetine Mi Glucuronide [periplasm]

884. Glucuronate transport in via proton symport Paroxetine Mi Glucuronide, periplasmatic
   proton [periplasm] + Paroxetine Mi Glucuronide [periplasm] → proton [cytosol] + Paroxetine Mi Glucuronide [cytosol]

885. beta-glucuronidase reaction product export Paroxetine Mi, periplasmatic
   Paroxetine Mi [cytosol] → Paroxetine Mi [periplasm]

886. Paroxetine Mi diffusion extracellular to periplasm
   Paroxetine Mi [extracellular space] ⇌ Paroxetine Mi [periplasm]

887. pitavastatin-glucuronide diffusion extracellular to periplasm
   pitavastatin-glucuronide [extracellular space] ⇌ pitavastatin-glucuronide [periplasm]

888. Glucuronate transport in via proton symport pitavastatin-glucuronide, periplasmatic
   proton [periplasm] + pitavastatin-glucuronide [periplasm] → proton [cytosol] + pitavastatin-glucuronide [cytosol]

889. beta-glucuronidase reaction product export pitavastatin, periplasmatic
   pitavastatin [cytosol] → pitavastatin [periplasm]

890. pitavastatin diffusion extracellular to periplasm
   pitavastatin [extracellular space] ⇌ pitavastatin [periplasm]

891. pravastatin glucuronide diffusion extracellular to periplasm
   pravastatin glucuronide [extracellular space] ⇌ pravastatin glucuronide [periplasm]

892. Glucuronate transport in via proton symport pravastatin glucuronide, periplasmatic
   proton [periplasm] + pravastatin glucuronide [periplasm] → proton [cytosol] + pravastatin glucuronide [cytosol]

893. beta-glucuronidase reaction product export pravastatin, periplasmatic
   pravastatin [cytosol] → pravastatin [periplasm]

894. pravastatin diffusion extracellular to periplasm
   pravastatin [extracellular space] ⇌ pravastatin [periplasm]

895. Pyridoxamine diffusion extracellular to periplasm
   Pyridoxamine [extracellular space] ⇌ Pyridoxamine [periplasm]

896. Pyridoxamine transport via ECF transporter, periplasmatic
   ATP [cytosol] + Water [cytosol] + Pyridoxamine [periplasm] → ADP [cytosol] + proton [cytosol] + hydrogenphosphate [cytosol] + Pyridoxamine [cytosol]

897. Pyridoxine diffusion extracellular to periplasm
   Pyridoxine [extracellular space] ⇌ Pyridoxine [periplasm]

898. Pyridoxine transport via ECF transporter, periplasmatic
   ATP [cytosol] + Water [cytosol] + Pyridoxine [periplasm] → ADP [cytosol] + proton [cytosol] + hydrogenphosphate [cytosol] + Pyridoxine [cytosol]

899. Pyridoxal diffusion extracellular to periplasm
   Pyridoxal [extracellular space] ⇌ Pyridoxal [periplasm]

900. Pyridoxal transport via ECF transporter, periplasmatic
   ATP [cytosol] + Water [cytosol] + Pyridoxal [periplasm] → ADP [cytosol] + proton [cytosol] + hydrogenphosphate [cytosol] + Pyridoxal [cytosol]

901. Lactam N-Glucuronide Of R406 diffusion extracellular to periplasm
   Lactam N-Glucuronide Of R406 [extracellular space] ⇌ Lactam N-Glucuronide Of R406 [periplasm]

902. Glucuronate transport in via proton symport Lactam N-Glucuronide Of R406, periplasmatic
   proton [periplasm] + Lactam N-Glucuronide Of R406 [periplasm] → proton [cytosol] + Lactam N-Glucuronide Of R406 [cytosol]

903. beta-glucuronidase reaction product export R406, periplasmatic
   R406 [cytosol] → R406 [periplasm]

904. R406 diffusion extracellular to periplasm
   R406 [extracellular space] ⇌ R406 [periplasm]

905. Glucuronide R529 diffusion extracellular to periplasm
   Glucuronide R529 [extracellular space] ⇌ Glucuronide R529 [periplasm]

906. Glucuronate transport in via proton symport Glucuronide R529, periplasmatic
   proton [periplasm] + Glucuronide R529 [periplasm] → proton [cytosol] + Glucuronide R529 [cytosol]

907. beta-glucuronidase reaction product export R529, periplasmatic
   R529 [cytosol] → R529 [periplasm]

908. R529 diffusion extracellular to periplasm
   R529 [extracellular space] ⇌ R529 [periplasm]

909. R788 (Fostamatinib) diffusion extracellular to periplasm
   R788 (Fostamatinib) [extracellular space] ⇌ R788 (Fostamatinib) [periplasm]

910. regorafenib-N-?î?Ö-glucuronide diffusion extracellular to periplasm
   regorafenib-N-ß-glucuronide [extracellular space] ⇌ regorafenib-N-ß-glucuronide [periplasm]

911. Glucuronate transport in via proton symport regorafenib-glucuronide, periplasmatic
   proton [periplasm] + regorafenib-N-ß-glucuronide [periplasm] → proton [cytosol] + regorafenib-N-ß-glucuronide [cytosol]

912. beta-glucuronidase reaction product export regorafenib, periplasmatic
   Regorafenib [cytosol] → Regorafenib [periplasm]

913. Regorafenib diffusion extracellular to periplasm
   Regorafenib [extracellular space] ⇌ Regorafenib [periplasm]

914. Repaglinide Acyl-Beta-D-Glucuronide diffusion extracellular to periplasm
   Repaglinide Acyl-Beta-D-Glucuronide [extracellular space] ⇌ Repaglinide Acyl-Beta-D-Glucuronide [periplasm]

915. Glucuronate transport in via proton symport Repaglinide Acyl-Beta-D-Glucuronide, periplasmatic
   proton [periplasm] + Repaglinide Acyl-Beta-D-Glucuronide [periplasm] → proton [cytosol] + Repaglinide Acyl-Beta-D-Glucuronide [cytosol]

916. beta-glucuronidase reaction product export Repaglinide, periplasmatic
   Repaglinide [cytosol] → Repaglinide [periplasm]

917. Repaglinide diffusion extracellular to periplasm
   Repaglinide [extracellular space] ⇌ Repaglinide [periplasm]

918. Riboflavin diffusion extracellular to periplasm
   Riboflavin [extracellular space] ⇌ Riboflavin [periplasm]

919. riboflavin transport in via proton symport reversible, periplasmatic
   proton [periplasm] + Riboflavin [periplasm] ⇌ proton [cytosol] + Riboflavin [cytosol]

920. D-ribose diffusion extracellular to periplasm
   D-ribose [extracellular space] ⇌ D-ribose [periplasm]

921. D-ribose transport via ABC system, periplasmatic, EC 3.6.3.17
   ATP [cytosol] + Water [cytosol] + D-ribose [periplasm] → ADP [cytosol] + proton [cytosol] + hydrogenphosphate [cytosol] + D-ribose [cytosol]

922. D-ribose transport out via ABC system, periplasmatic
   ATP [cytosol] + Water [cytosol] + D-ribose [cytosol] → ADP [cytosol] + proton [cytosol] + hydrogenphosphate [cytosol] + D-ribose [periplasm]